One subsystem of The Consensus Genome-Scale Metabolic Model of Yeast (hongzhonglu/digital_cell_course), a genome-scale metabolic model of Saccharomyces cerevisiae S288C: 12 reactions and 5 genes.

- D-arabinose + NAD => D-arabinono-1,4-lactone + H+ + NADH in the cytoplasm. D-arabinose 1-dehydrogenase (NAD) (EC 1.1.1.116), encoded by ARA2 [YMR041C]. PMID 17097644.
- D-arabinono-1,4-lactone + oxygen => dehydro-D-arabinono-1,4-lactone + H+ + hydrogen peroxide in the cytoplasm. D-arabinono-1,4-lactone oxidase (EC 1.1.3.37), encoded by ALO1 [YML086C]. PMID 10508108. model.S(601,283) curated (PR #222) | rxnDirection curated (PR #227)
- H2O + NAD + trans-3-Chloroallyl aldehyde <=> 2 H+ + NADH + trans-3-Chloroacrylic acid in the cytoplasm. Fatty aldehyde dehydrogenase HFD1 (EC 1.2.1.3), encoded by HFD1 [YMR110C]. added after new annotation (PR #142) | model.S(942,3664) curated (PR #222) | model.S(947,3664) curated (PR #222)
- H2O + NAD + cis-3-Chloroallyl aldehyde <=> 2 H+ + NADH + cis-3-Chloroacrylic acid in the cytoplasm. Fatty aldehyde dehydrogenase HFD1 (EC 1.2.1.3), encoded by HFD1 [YMR110C]. added after new annotation (PR #142) | model.S(942,3665) curated (PR #222) | model.S(947,3665) curated (PR #222)
- H2O + NAD + Chloroacetaldehyde <=> 2 H+ + NADH + Chloroacetic acid in the cytoplasm. Chloroacetaldehyde:NAD+ oxidoreductase (EC 1.2.1.3), encoded by HFD1 [YMR110C]. added after new annotation (PR #142) | model.S(601,3666) curated (PR #222)
- H2O + NAD + Perillyl aldehyde <=> 2 H+ + NADH + Perillic acid in the cytoplasm. Aldehyde:NAD+ oxidoreductase (EC 1.2.1.3), encoded by HFD1 [YMR110C]. added after new annotation (PR #142) | model.S(601,3667) curated (PR #222)
- H2O + methyl alpha-D-glucopyranoside <=> D-glucose + methanol in the cytoplasm. beta-glucosidase (methyl-alpha-D-glucoside) (EC 3.2.1.21), no gene assigned. added after the Biolog update (PR #149); seed:rxn09978;methyl alpha-D-glucopyranoside_C Source | MetaNetX ID curated (PR #220)
- D-arabinose + H+ + NADPH => NADP(+) + D-arabinitol in the cytoplasm. arabinose reductase (D-arabinose), no gene assigned. added after the Biolog update (PR #149); D-arabinose_C Source
- D-arabinose + NADP(+) => D-arabinono-1,4-lactone + H+ + NADPH in the cytoplasm. D-arabinose 1-dehydrogenase (NADP) (EC 1.1.1.117), encoded by ARA1 [YBR149W].
- acetate + H+ + Hydroquinone => H2O + 4-hydroxyphenyl acetate in the cytoplasm. Carboxylic ester hydrolases (EC 3.1.1.-, 3.1.1.2), no gene assigned. metabolites observed in metabolomics data (PR #156)
- H+ + 3-oxopropanoate => acetaldehyde + carbon dioxide in the cytoplasm. 3-oxopropanoate carboxy-lyase (EC 4.1.1.-, 4.2.1.155), no gene assigned. metabolites observed in metabolomics data (PR #156)
- ATP + D-ribulose <=> ADP + D-ribulose 5-phosphate + H+ in the cytoplasm. D-ribulokinase (EC 2.7.1.47), encoded by YDR109C. New rxns from databases curation (PR #304)

Genes: ALO1, ARA2, ARA1, HFD1, YDR109C

Subsystem: Alternate carbon metabolism